Model Exported from COBRA Toolbox (hongzhonglu/yeast_GEM_multi_omics_analysis): Phenylalanine metabolism
Organism: Saccharomyces cerevisiae S288C
6 reactions and 9 genes.

1. aldehyde dehydrogenase (2-phenylethanol, NAD)
   H+ + NADH + phenylacetaldehyde -> 2-phenylethanol + NAD  (cytoplasm)
   Genes: ADH5 or SFA1 or ADH1

2. aldehyde dehydrogenase (2-phenylethanol, NAD)
   H+ + NADH + phenylacetaldehyde -> 2-phenylethanol + NAD  (cytoplasm)
   Genes: ADH4 or ADH3

3. aldehyde dehydrogenase (2-phenylethanol, NADP)
   H+ + NADPH + phenylacetaldehyde -> 2-phenylethanol + NADP(+)  (cytoplasm)
   Genes: ADH7 or ADH6

4. D-amino-acid N-acetyltransferase HPA3 (DNT) (EC 2.3.1.36) (EC 2.3.1.48) (Histone and other protein acetyltransferase 3)
   acetyl-CoA + [protein]-L-lysine <-> CoA + H+ + [protein]-N(6)-acetyl-L-lysine  (cytoplasm)
   Genes: HPA3
   Note: added after new annotation (PR #142)

5. R06790
   H+ + phenylacetic acid -> 4-hydroxyphenyl acetate  (cytoplasm)
   Note: metabolites observed in metabolomics data (PR #156) | MetaNetX ID curated (PR #220)

6. D-phenylalanine N-acetyltransferase
   acetyl-CoA + D-phenylalanine -> CoA + N-acetyl-D-phenylalanine  (cytoplasm)
   Genes: HPA3 or HPA2
   Note: New rxns from databases curation (PR #304)